KBase model GCF_000317695.1: Folate biosynthesis
Organism: Anabaena cylindrica PCC 7122
16 reactions and 31 genes.
The model file names no subsystems; reactions are grouped by the subsystem or pathway that their identifiers have in BiGG, VMH, KEGG or MetaCyc, so a group may be only a fragment of its pathway.

- NADP + Tetrahydrobiopterin <=> NADPH + H+ + 6-Lactoyl-5,6,7,8-tetrahydropterin in the cytosol. Tetrahydrobiopterin:NADP+ oxidoreductase (EC 1.1.1.153), encoded by ANACY_RS16835. KEGG R01813.
- NADP + 6-Lactoyl-5,6,7,8-tetrahydropterin <=> NADPH + H+ + 6-Pyruvoyltetrahydropterin in the cytosol. 6-Lactoyl-5,6,7,8-tetrahydropterin:NADP+ 2'-oxidoreductase (EC 1.1.1.153, 1.1.1.220), encoded by ANACY_RS16835. KEGG R04285.
- 7,8-Dihydroneopterin 3'-triphosphate <=> Triphosphate + 6-Pyruvoyltetrahydropterin in the cytosol. 2-amino-4-hydroxy-6-(erythro-1,2,3-trihydroxypropyl) dihydropteridine triphosphate lyase (EC 4.2.3.12), encoded by ANACY_RS17185. KEGG R04286.
- L-Glutamine + Chorismate <=> L-Glutamate + ADC in the cytosol. chorismate:L-glutamine aminotransferase (EC 2.6.1.85), encoded by ANACY_RS18370 or ANACY_RS23070 or ANACY_RS18370. KEGG R01716.
- ATP + L-Glutamate + Dihydropteroate => ADP + Phosphate + H+ + Dihydrofolate in the cytosol. 7,8-dihydropteroate:L-glutamate ligase (ADP-forming) (EC 6.3.2.12, 6.3.2.17), encoded by ANACY_RS10130. KEGG R02237.
- ATP + L-Glutamate + Tetrahydrofolate => ADP + Phosphate + H+ + THF-L-glutamate in the cytosol. Tetrahydrofolate:L-glutamate gamma-ligase (ADP-forming) (EC 6.3.2.17), encoded by ANACY_RS10130. KEGG R00942.
- ADC => Pyruvate + H+ + ABEE in the cytosol. 4-amino-4-deoxychorismate pyruvate-lyase (EC 4.1.3.38), encoded by ANACY_RS10265. KEGG R05553.
- ABEE + 2-Amino-4-hydroxy-6-hydroxymethyl-7-8-dihydropteridinediphosphate => PPi + H+ + Dihydropteroate in the cytosol. 2-amino-4-hydroxy-6-hydroxymethyl-7,8-dihydropteridine-diphosphate:4-aminobenzoate 2-amino-4-hydroxydihydropteridine-6-methenyltransferase (EC 2.5.1.15), encoded by ANACY_RS12650. KEGG R03067.
- ABEE + 6-hydroxymethyl dihydropterin <=> H2O + Dihydropteroate in the cytosol. 2-amino-4-hydroxy-6-hydroxymethyl-7,8-dihydropteridine:4-aminobenzoate 2-amino-4-hydroxydihydropteridine-6-methenyltransferase (EC 2.5.1.15), encoded by ANACY_RS12650. KEGG R03066.
- H2O + GTP => Formamidopyrimidine nucleoside triphosphate in the cytosol. GTP 8,9-hydrolase (EC 3.5.4.16), encoded by ANACY_RS25675 and ANACY_RS16840. KEGG R00428.
- H2O + Formamidopyrimidine nucleoside triphosphate <=> Formate + H+ + 2,5-Diaminopyrimidine nucleoside triphosphate in the cytosol. formamidopyrimidine nucleoside triphosphate amidohydrolase (EC 3.5.4.16), encoded by ANACY_RS25675 and ANACY_RS16840. KEGG R05046.
- 2,5-Diaminopyrimidine nucleoside triphosphate <=> 2,5-Diamino-6-(5'-triphosphoryl-3',4'-trihydroxy-2'-oxopentyl)- amino-4-oxopyrimidine in the cytosol. 2,5-Diaminopyrimidine nucleoside triphosphate mutase (EC 3.5.4.16), encoded by ANACY_RS25675 and ANACY_RS16840. KEGG R05048.
- 2,5-Diamino-6-(5'-triphosphoryl-3',4'-trihydroxy-2'-oxopentyl)- amino-4-oxopyrimidine => H2O + 7,8-Dihydroneopterin 3'-triphosphate in the cytosol. 2-Amino-4-hydroxy-6-(erythro-1,2,3-trihydroxypropyl) dihydropteridine triphosphate hydrolase (EC 3.5.4.16), encoded by ANACY_RS25675 and ANACY_RS16840. KEGG R04639.
- 3 H2O + 7,8-Dihydroneopterin 3'-triphosphate => 3 Phosphate + 3 H+ + Dihydroneopterin in the cytosol. 2-Amino-4-hydroxy-6-(erythro-1,2,3-trihydroxypropyl) dihydropteridine triphosphate phosphohydrolase (alkaline optimum) (EC 3.1.3.1), encoded by ANACY_RS30825 and ANACY_RS25440 and ANACY_RS30505 and ANACY_RS02415 and ANACY_RS24530 and ANACY_RS00845 and ANACY_RS18670 and ANACY_RS24555 and ANACY_RS05875 and ANACY_RS30735 and ANACY_RS09395 and ANACY_RS30155 and ANACY_RS24585 and ANACY_RS07775 and ANACY_RS26560 and ANACY_RS14255 and ANACY_RS30670 and ANACY_RS00850 and ANACY_RS26430. KEGG R04620.
- Dihydroneopterin <=> Glycolaldehyde + 6-hydroxymethyl dihydropterin in the cytosol. 2-amino-4-hydroxy-6-(D-erythro-1,2,3-trihydroxypropyl)-7,8-dihydropteridine glycolaldehyde-lyase (EC 4.1.2.25), encoded by ANACY_RS17475. KEGG R03504.
- ATP + 6-hydroxymethyl dihydropterin <=> AMP + H+ + 2-Amino-4-hydroxy-6-hydroxymethyl-7-8-dihydropteridinediphosphate in the cytosol. ATP:2-amino-4-hydroxy-6-hydroxymethyl-7,8-dihydropteridine 6'-pyrophosphotransferase (EC 2.7.6.3), encoded by ANACY_RS04275 and ANACY_RS21665. KEGG R03503.